Cardiolipin Biosynthesis CL(20:5(5Z,8Z,11Z,14Z,17Z)/20:2(11Z,14Z)/20:2(11Z,14Z)/16:0) (SMP0247257)

Organism: Homo sapiens
Category: Metabolite Pathway / Metabolic

Reactions among these elements:
1. Dihydroxyacetone phosphate + NADH => Glycerol 3-phosphate + NAD; enzyme: Glycerol-3-phosphate dehydrogenase [NAD(+)], cytoplasmic (GPD1)
2. Eicosapentaenoyl-CoA + Glycerol 3-phosphate => Coenzyme A + LysoPA(20:5(5Z,8Z,11Z,14Z,17Z)/0:0); enzyme: Glycerol-3-phosphate acyltransferase (GPAM)

Proteins:
Glycerol-3-phosphate dehydrogenase [NAD(+)], cytoplasmic (GPD1, P21695); 1-Acyl-sn-glycerol-3-phosphate acyltransferase epsilon (AGPAT5, Q9NUQ2); Phosphatidate cytidylyltransferase 2 (CDS2, O95674); CDP-diacylglycerol--glycerol-3-phosphate 3-phosphatidyltransferase, mitochondrial (PGS1, Q32NB8); Phosphatidylglycerophosphatase and protein-tyrosine phosphatase 1 (PTPMT1, Q8WUK0); Cardiolipin synthase (CRLS1, Q9UJA2); Glycerol-3-phosphate acyltransferase

Genes in the diagram:
GPAM

Metabolites:
Coenzyme A; Cytidine monophosphate; Cytidine triphosphate; Dihydroxyacetone phosphate; Eicosadienoyl-CoA; Eicosapentaenoyl-CoA; Glycerol 3-phosphate; Hydrogen Ion; LysoPA(20:5(5Z,8Z,11Z,14Z,17Z)/0:0); NAD; NADH; PA(20:5(5Z,8Z,11Z,14Z,17Z)/20:2(11Z,14Z)); PG(16:0/16:0); Phosphate; Pyrophosphate; Water

Summary:
Cardiolipin (CL) is an important component of the inner mitochondrial membrane where it constitutes about 20% of the total lipid composition. It is essential for the optimal function of numerous enzymes that are involved in mitochondrial energy metabolism (Wikipedia). Cardiolipin biosynthesis occurs mainly in the mitochondria, but there also exists an alternative synthesis route for CDP-diacylglycerol that takes place in the endoplasmic reticulum. This second route may supplement this pathway. All membrane-localized enzymes are coloured dark green in the image. First, dihydroxyacetone phosphate (or glycerone phosphate) from glycolysis is used by the cytosolic enzyme glycerol-3-phosphate dehydrogenase [NAD(+)] to synthesize sn-glycerol 3-phosphate. Second, the mitochondrial outer membrane enzyme glycerol-3-phosphate acyltransferase esterifies an acyl-group to the sn-1 position of sn-glycerol 3-phosphate to form 1-acyl-sn-glycerol 3-phosphate (lysophosphatidic acid or LPA). Third, the enzyme 1-acyl-sn-glycerol-3-phosphate acyltransferase converts LPA into phosphatidic acid (PA or 1,2-diacyl-sn-glycerol 3-phosphate) by esterifying an acyl-group to the sn-2 position of the glycerol backbone. PA is then transferred to the inner mitochondrial membrane to continue cardiolipin synthesis. Fourth, magnesium-dependent phosphatidate cytidylyltransferase catalyzes the conversion of PA into CDP-diacylglycerol. Fifth, CDP-diacylglycerol--glycerol-3-phosphate 3-phosphatidyltransferase synthesizes phosphatidylglycerophosphate (PGP). Sixth, phosphatidylglycerophosphatase and protein-tyrosine phosphatase dephosphorylates PGP to form phosphatidylglycerol (PG). Last, cardiolipin synthase catalyzes the synthesis of cardiolipin by transferring a phosphatidyl group from a second CDP-diacylglycerol to PG. It requires a divalent metal cation cofactor.

References:
PMID 16678169, PMID 21173190, PMID 22409430, PMID 16460752, PMID 24549054, PMID 7772607, PMID 14702039, PMID 17974005